Lactobacillus taiwanensis strain 114f (Tjmoutinho/Lactobacillus): Peptidoglycan biosynthesis
Organism: Lactobacillus taiwanensis
7 reactions and 4 genes.
The model file names no subsystems; reactions are grouped by the subsystem or pathway that their identifiers have in BiGG, VMH, KEGG or MetaCyc, so a group may be only a fragment of its pathway.

reaction | equation | compartment | EC | gene rule | PMID
UDP-N-acetylmuramoyl-L-alanyl-D-glutamate:L-lysine gamma-ligase (ADP-forming) | ATP + L-Lysine + UDP-N-acetylmuramoyl-L-alanyl-D-glutamate <=> ADP + Phosphate + H+ + UDP-N-acetylmuramoyl-L-alanyl-D-glutamyl-L-lysine | cytosol | 6.3.2.7 | 508451_._12_._peg_._990 | -
Undecaprenyl-diphosphate phosphohydrolase | H2O + Bactoprenyl diphosphate => Phosphate + 2 H+ + Undecaprenylphosphate | cytosol | 3.6.1.27 | - | -
UDPMurAc(oyl-L-Ala-D-gamma-Glu-L-Lys-D-Ala-D-Ala):undecaprenyl-phosphate phospho-N-acetylmuramoyl-pentapeptide-transferase | Undecaprenylphosphate + UDPMurAc(oyl-L-Ala-D-gamma-Glu-L-Lys-D-Ala-D-Ala) <=> UMP + MurAc(oyl-L-Ala-D-gamma-Glu-L-Lys-D-Ala-D-Ala)-diphospho- undecaprenol | cytosol | 2.7.8.13 | 508451_._12_._peg_._1174 | -
UDP-N-acetylmuramoyl-L-alanyl-gamma-D-glutamyl-meso-2,6-diaminopimeloyl-D-alanyl-D-alanine:undecaprenyl-phosphate phospho-N-acetylmuramoyl-pentapeptide-transferase | Undecaprenylphosphate + UDP-N-acetylmuramoyl-L-alanyl-D-glutamyl-6-carboxy-L-lysyl-D-alanyl- D-alanine <=> UMP + Undecaprenyl-diphospho-N-acetylmuramoyl-L-alanyl-D-glutamyl-meso-2-6-diaminopimeloyl-D-alanyl-D-alanine | cytosol | 2.7.8.13 | 508451_._12_._peg_._1174 | -
UDP-N-acetyl-D-glucosamine:undecaprenyl-diphospho-N-acetylmuramoyl-L-alanyl-gamma-D-glutamyl-meso-2,6-diaminopimeloyl-D-alanyl-D-alanine 4-beta-N-acetylglucosaminlytransferase | UDP-N-acetylglucosamine + Undecaprenyl-diphospho-N-acetylmuramoyl-L-alanyl-D-glutamyl-meso-2-6-diaminopimeloyl-D-alanyl-D-alanine <=> UDP + Undecaprenyl-diphospho-N-acetylmuramoyl--N-acetylglucosamine-L-ala-D-glu-meso-2-6-diaminopimeloyl-D-ala-D-ala | cytosol | 2.4.1.227 | 508451_._12_._peg_._1176 | -
UDP-N-acetyl-D-glucosamine:N-acetyl-alpha-D-muramyl(oyl-L-Ala-gamma-D-Glu-L-Lys-D-Ala-D-Ala)-diphosphoundecaprenol 4-beta-N-acetylglucosaminlytransferase | UDP-N-acetylglucosamine + MurAc(oyl-L-Ala-D-gamma-Glu-L-Lys-D-Ala-D-Ala)-diphospho- undecaprenol <=> UDP + Undecaprenyl-diphospho-N-acetylmuramoyl-(N-acetylglucosamine)-L-alanyl-gamma-D-glutamyl-L-lysyl-D-alanyl-D-alanine | cytosol | 2.4.1.227 | 508451_._12_._peg_._1176 | -
Undecaprenyl-diphospho-N-acetylmuramoyl-(N-acetylglucosamine)-L-alanyl-gamma-D-glutamyl-L-lysyl-D-alanyl-D-alanine:ammonia ligase (ADP-forming) | ATP + NH3 + Undecaprenyl-diphospho-N-acetylmuramoyl-(N-acetylglucosamine)-L-alanyl-gamma-D-glutamyl-L-lysyl-D-alanyl-D-alanine => ADP + Phosphate + H+ + Undecaprenyl-diphospho-N-acetylmuramoyl-(N-acetylglucosamine)-L-alanyl-D-isoglutaminyl-L-lysyl-D-alanyl-D-alanine | cytosol | 6.3.5.- | 508451_._12_._peg_._996 | -